84135.0 (lanl/friendlyNets): ubiquinol-8 biosynthesis (eukaryotic)
Organism: Gemella sanguinis
3 reactions.
The model file names no subsystems; reactions are grouped by the subsystem or pathway that their identifiers have in BiGG, VMH, KEGG or MetaCyc, so a group may be only a fragment of its pathway.

reaction | equation | compartment | EC | gene rule | PMID
RXN-9277 | NADPH + O2 + H+ + 3-Octaprenyl-4-hydroxybenzoate => 3,4-dihydroxy-5-all-trans-octaprenylbenzoate + H2O + NADP | cytosol | 1.14.13.- | - | -
3-octaprenyl-4,5-dihydroxybenzoate methyltransferase | S-Adenosyl-L-methionine + 3,4-dihydroxy-5-all-trans-octaprenylbenzoate => S-Adenosyl-homocysteine + H+ + 3-(3,7,11,15,19,23-octamethyltetracosa-2,6,10,14,18,22-hexaenyl) -4-hydroxy-5-methoxy-benzoic acid | cytosol | 2.1.1.114 | - | -
RXN-9283 | 3-(3,7,11,15,19,23-octamethyltetracosa-2,6,10,14,18,22-hexaenyl) -4-hydroxy-5-methoxy-benzoic acid + H+ => CO2 + 2-Octaprenyl-6-methoxyphenol | cytosol | 4.1.1.- | - | -